Reactions with no subsystem in an organism or community that the file does not name
Subsystem of AAA028I14 (celawson87/reverseEcology), a genome-scale metabolic model of an organism or community that the file does not name. It holds 153 reactions and 37 genes.

1. aminopeptidase
   H2O + met-L-ala-L + H+ ⇌ L-Methionine + L-Alanine  (cytosol)
   Genes: AAA028I14_CDS_1249

2. aminopeptidase
   H2O + ala-L-Thr-L ⇌ L-Threonine + L-Alanine  (cytosol)
   Genes: AAA028I14_CDS_1249

3. aminopeptidase
   H2O + ala-L-glu-L ⇌ L-Glutamate + L-Alanine  (cytosol)
   Genes: AAA028I14_CDS_1249

4. aminopeptidase
   gly-glu-L + H2O ⇌ Glycine + L-Glutamate  (cytosol)
   Genes: AAA028I14_CDS_1249

5. aminopeptidase, EC 3.4.13.18
   gly-asp-L + H2O ⇌ Glycine + L-Aspartate  (cytosol)
   Genes: AAA028I14_CDS_1249

6. Gly-Cys aminopeptidase, EC 3.4.11.2
   H2O + Gly-Cys ⇌ L-Cysteine + Glycine  (cytosol)
   Genes: AAA028I14_CDS_1249

7. aminopeptidase
   gly-asn-L + H2O ⇌ Glycine + L-Asparagine  (cytosol)
   Genes: AAA028I14_CDS_1249

8. Gly-Leu aminopeptidase, EC 3.4.11.2
   H2O + Gly-Leu ⇌ L-Leucine + Glycine  (cytosol)
   Genes: AAA028I14_CDS_1249

9. aminopeptidase, EC 3.4.13.18
   L-alanylglycine + H2O ⇌ Glycine + L-Alanine  (cytosol)
   Genes: AAA028I14_CDS_1249

10. aminopeptidase, EC 3.4.13.18
   H2O + Gly-Gln ⇌ L-Glutamine + Glycine  (cytosol)
   Genes: AAA028I14_CDS_1249

11. Gly-Phe aminopeptidase, EC 3.4.11.2
   H2O + Gly-Phe ⇌ L-Phenylalanine + Glycine  (cytosol)
   Genes: AAA028I14_CDS_1249

12. Gly-Try aminopeptidase, EC 3.4.11.2
   H2O + Gly-Tyr ⇌ L-Tyrosine + Glycine  (cytosol)
   Genes: AAA028I14_CDS_1249

13. aminopeptidase, EC 3.4.13.18
   Gly-Met + H2O ⇌ Glycine + L-Methionine  (cytosol)
   Genes: AAA028I14_CDS_1249

14. aminopeptidase, EC 3.4.13.18
   H2O + Ala-Gln ⇌ L-Glutamine + L-Alanine  (cytosol)
   Genes: AAA028I14_CDS_1249

15. aminopeptidase, EC 3.4.13.18
   ala-L-asp-L + H2O ⇌ L-Aspartate + L-Alanine  (cytosol)
   Genes: AAA028I14_CDS_1249

16. aminopeptidase, EC 3.4.13.18
   H2O + Ala-His ⇌ L-Histidine + L-Alanine  (cytosol)
   Genes: AAA028I14_CDS_1249

17. isopentadecanoyl-lipoteichoic acid synthesis (n=24), linked, glucose substituted, EC 2.4.1.52
   Isopentadecanoyllipoteichoic acid (n=24), linked, unsubstituted + 24 UDP-glucose ⇌ Isopentadecanoyllipoteichoic acid (n=24), linked, glucose substituted + 24 UDP  (cytosol)
   Genes: AAA028I14_CDS_477

18. 10-methyl-trans-undec-2-enoyl-ACP:NAD+ oxidoreductase (A-specific), EC 1.3.1.0
   H+ + 10-methyl-trans-undec-2-enoyl-ACP + NADH → 10-methyl-undecanoyl-ACP + NAD  (cytosol)
   Genes: AAA028I14_CDS_1151

19. 10-methyl-undecanoyl-ACP:malonyl-[acyl-carrier-protein] C-acyltransferase (decarboxylating), EC 2.3.1.0
   10-methyl-undecanoyl-ACP + Malonyl-acyl-carrierprotein- + H+ → ACP + CO2 + 12-methyl-3-oxo-tridecanoyl-ACP  (cytosol)
   Genes: unknown gene and AAA028I14_CDS_872

20. 12-methyl-3-oxo-tridecanoyl-ACP:NADP+ oxidoreductase, EC 1.1.1.0
   NADPH + H+ + 12-methyl-3-oxo-tridecanoyl-ACP ⇌ NADP + 12-methyl-3-hydroxy-tridecanoyl-ACP  (cytosol)
   Genes: AAA028I14_CDS_1150

21. Poly(glycerol-phosphate) alpha-glucosyltransferase, EC 2.4.1.52
   45 UDP-glucose + Prenol-45n teichoic acid ⇌ 45 UDP + Prenol-45n teichoic acid-glucose substituted  (cytosol)
   Genes: AAA028I14_CDS_477

22. 3-Oxooctodecanoyl-ACP:malonyl-[acyl-carrier-protein] C-acyltransferase (decarboxylating), EC 2.3.1.0
   Malonyl-acyl-carrierprotein- + H+ + hexadecanoyl-acp → ACP + 3-Oxooctodecanoyl-ACP + CO2  (cytosol)
   Genes: unknown gene and AAA028I14_CDS_872

23. 3-Hydroxyoctodecanoyl-ACP:NADP+ oxidoreductase, EC 1.1.1.0
   NADPH + 3-Oxooctodecanoyl-ACP + H+ ⇌ NADP + 3-Hydroxyoctodecanoyl-ACP  (cytosol)
   Genes: AAA028I14_CDS_1150

24. Peptidoglycan subunit synthesis
   Peptidoglycan polymer (n-1 subunits) + Undecaprenyl-diphospho-N-acetylmuramoyl--N-acetylglucosamine-L-ala-D-glu-meso-2-6-diaminopimeloyl-D-ala-D-ala ⇌ Bactoprenyl diphosphate + Peptidoglycan polymer (n subunits)  (cytosol)
   Genes: AAA028I14_CDS_1468

25. NAD kinase (dTTP), EC 2.7.1.23
   TTP + NAD ⇌ NADP + dTDP  (cytosol)
   Genes: AAA028I14_CDS_1598

26. cysteine synthase (Thiosulfate), EC 2.5.1.47, 2.5.1.49
   H2S2O3 + trdrd + O-Acetyl-L-serine → L-Cysteine + trdox + Acetate + Sulfite  (cytosol)
   Genes: AAA028I14_CDS_835

27. 12-methyl-trans-tetra-dec-2-enoyl-ACP:NAD+ oxidoreductase (A-specific), EC 1.3.1.0
   NADH + 12-methyl-trans-tetra-dec-2-enoyl-ACP + H+ → 12-methyl-tetra-decanoyl-ACP + NAD  (cytosol)
   Genes: AAA028I14_CDS_1151

28. 12-methyl-tetra-decanoyl-ACP:malonyl-[acyl-carrier-protein] C-acyltransferase (decarboxylating), EC 2.3.1.0
   Malonyl-acyl-carrierprotein- + H+ + 12-methyl-tetra-decanoyl-ACP → ACP + CO2 + 14-methyl-3-oxo-hexa-decanoyl-ACP  (cytosol)
   Genes: unknown gene and AAA028I14_CDS_872

29. 14-methyl-3-oxo-hexa-decanoyl-ACP:NADP+ oxidoreductase, EC 1.1.1.0
   NADPH + 14-methyl-3-oxo-hexa-decanoyl-ACP + H+ ⇌ NADP + 14-methyl-3-hydroxy-hexa-decanoyl-ACP  (cytosol)
   Genes: AAA028I14_CDS_1150

30. myristoyl-lipoteichoic acid synthesis (n=24), linked, N-acetylglucosamine substituted, EC 2.7.8.-
   Myristoyllipoteichoic acid (n=24), linked, unsubstituted + 24 UDP-N-acetylglucosamine ⇌ 24 UDP + Myristoyllipoteichoic acid (n=24), linked, N-acetyl-D-glucosamine  (cytosol)
   Genes: AAA028I14_CDS_938

31. FACOAL150(ISO), EC 6.2.1.3
   H+ + fa3 + CoA + ATP → AMP + fa3coa + PPi  (cytosol)
   Genes: AAA028I14_CDS_1279

32. isopentadecanoyl-1-acylglycerol-3-phosphate O-acyltransferase, EC 2.3.1.51
   1-isopentadecanoyl-sn-glycerol 3-phosphate + fa3coa → 1,2-diisopentadecanoyl-sn-glycerol 3-phosphate + CoA  (cytosol)
   Genes: AAA028I14_CDS_1258 or AAA028I14_CDS_1274 or AAA028I14_CDS_1368

33. Undecaprenyl-diphospho-N-acetylmuramoyl-(N-acetylglucosamine)-, EC 6.3.1.2
   Undecaprenyl-diphospho-N-acetylmuramoyl--N-acetylglucosamine-L-ala-D-glu-meso-2-6-diaminopimeloyl-D-ala-D-ala + NH3 + ATP → Phosphate + H+ + ADP + Undecaprenyl-diphospho-N-acetylmuramoyl-(N-acetylglucosamine)-L-alanyl-D-glutaminyl-meso-2,6-diaminopimeloyl-D-alanyl-D-alanine  (cytosol)
   Genes: AAA028I14_CDS_1261 or AAA028I14_CDS_837

34. anteisoheptadecanoyl-lipoteichoic acid synthesis (n=24), linked, glucose substituted, EC 2.4.1.52
   Anteisoheptadecanoyllipoteichoic acid (n=24), linked, unsubstituted + 24 UDP-glucose ⇌ Anteisoheptadecanoyllipoteichoic acid (n=24), linked, glucose substituted + 24 UDP  (cytosol)
   Genes: AAA028I14_CDS_477

35. anteisoheptadecanoyl-lipoteichoic acid synthesis (n=24), linked, N-acetylglucosamine substituted, EC 2.7.8.-
   Anteisoheptadecanoyllipoteichoic acid (n=24), linked, unsubstituted + 24 UDP-N-acetylglucosamine ⇌ 24 UDP + Anteisoheptadecanoyllipoteichoic acid (n=24), linked, N-acetyl-D-glucosamine  (cytosol)
   Genes: AAA028I14_CDS_938

36. trans-Octodec-2-enoyl-ACP:NAD+ oxidoreductase (A-specific), EC 1.3.1.0
   NADH + trans-Octodec-2-enoyl-ACP + H+ → Octodecanoyl-ACP + NAD  (cytosol)
   Genes: AAA028I14_CDS_1151

37. 4-methyl-3-oxo-hexanoyl-ACP:malonyl-[acyl-carrier-protein] C-acyltransferase (decarboxylating), EC 2.3.1.0
   H+ + Malonyl-acyl-carrierprotein- + 2-methylbutyryl-ACP → ACP + 4-methyl-3-oxo-hexanoyl-ACP + CO2  (cytosol)
   Genes: unknown gene and AAA028I14_CDS_872

38. 4-methyl-3-oxo-hexanoyl-ACP:NADP+ oxidoreductase, EC 1.1.1.0
   NADPH + 4-methyl-3-oxo-hexanoyl-ACP + H+ ⇌ NADP + 4-methyl-3-hydroxy-hexanoyl-ACP  (cytosol)
   Genes: AAA028I14_CDS_1150

39. 13-methyl-trans-tetra-dec-2-enoyl-ACP:NAD+ oxidoreductase (A-specific), EC 1.3.1.0
   NADH + 13-methyl-trans-tetra-dec-2-enoyl-ACP + H+ → 13-methyl-tetra-decanoyl-ACP + NAD  (cytosol)
   Genes: AAA028I14_CDS_1151

40. 13-methyl-tetra-decanoyl-ACP:malonyl-[acyl-carrier-protein] C-acyltransferase (decarboxylating), EC 2.3.1.0
   Malonyl-acyl-carrierprotein- + H+ + 13-methyl-tetra-decanoyl-ACP → ACP + CO2 + 15-methyl-3-oxo-hexa-decanoyl-ACP  (cytosol)
   Genes: unknown gene and AAA028I14_CDS_872

41. 15-methyl-3-oxo-hexa-decanoyl-ACP:NADP+ oxidoreductase, EC 1.1.1.0
   NADPH + 15-methyl-3-oxo-hexa-decanoyl-ACP + H+ ⇌ NADP + 15-methyl-3-hydroxy-hexa-decanoyl-ACP  (cytosol)
   Genes: AAA028I14_CDS_1150

42. 1-octadec-7-enoyl-sn-glycerol 3-phosphate O-acyltransferase (n-C18:1), EC 2.3.1.51
   Octadecenoyl-ACP + 1-octadec-11-enoyl-sn-glycerol 3-phosphate → 1,2-dioctadec-11-enoyl-sn-glycerol 3-phosphate + ACP  (cytosol)
   Genes: AAA028I14_CDS_1258 or AAA028I14_CDS_1274 or AAA028I14_CDS_1368

43. 6-methyl-trans-oct-2-enoyl-ACP:NAD+ oxidoreductase (A-specific), EC 1.3.1.0
   6-methyl-trans-oct-2-enoyl-ACP + H+ + NADH → 6-methyl-octanoyl-ACP + NAD  (cytosol)
   Genes: AAA028I14_CDS_1151

44. 6-methyl-octanoyl-ACP:malonyl-[acyl-carrier-protein] C-acyltransferase (decarboxylating), EC 2.3.1.0
   Malonyl-acyl-carrierprotein- + H+ + 6-methyl-octanoyl-ACP → ACP + 8-methyl-3-oxo-decanoyl-ACP + CO2  (cytosol)
   Genes: unknown gene and AAA028I14_CDS_872

45. 8-methyl-3-oxo-decanoyl-ACP:NADP+ oxidoreductase, EC 1.1.1.0
   8-methyl-3-oxo-decanoyl-ACP + NADPH + H+ ⇌ NADP + 8-methyl-3-hydroxy-decanoyl-ACP  (cytosol)
   Genes: AAA028I14_CDS_1150

46. myristoyl-1-acylglycerol-3-phosphate O-acyltransferase, EC 2.3.1.51
   1-tetradecanoyl-sn-glycerol 3-phosphate + Myristoyl-CoA → 1,2-ditetradecanoyl-sn-glycerol 3-phosphate + CoA  (cytosol)
   Genes: AAA028I14_CDS_1258 or AAA028I14_CDS_1274 or AAA028I14_CDS_1368

47. anteisopentadecanoyl-lipoteichoic acid synthesis (n=24), linked, glucose substituted, EC 2.4.1.52
   Anteisopentadecanoyllipoteichoic acid (n=24), linked, unsubstituted + 24 UDP-glucose ⇌ 24 UDP + Anteisopentadecanoyllipoteichoic acid (n=24), linked, glucose substituted  (cytosol)
   Genes: AAA028I14_CDS_477

48. succinate dehyrdogenase
   Ubiquinone-8 + FADH2 → FAD + Ubiquinol-8  (cytosol)
   Genes: AAA028I14_CDS_1014 and AAA028I14_CDS_1015

49. 1-tetradecanoyl-sn-glycerol 3-phosphate O-acyltransferase (n-C12:0), EC 2.3.1.51
   1-dodecanoyl-sn-glycerol 3-phosphate + Dodecanoyl-ACP → 1,2-didodecanoyl-sn-glycerol 3-phosphate + ACP  (cytosol)
   Genes: AAA028I14_CDS_1258 or AAA028I14_CDS_1274 or AAA028I14_CDS_1368

50. 10-methyl-trans-dodec-2-enoyl-ACP:NAD+ oxidoreductase (A-specific), EC 1.3.1.0
   10-methyl-trans-dodec-2-enoyl-ACP + NADH + H+ → 10-methyl-dodecanoyl-ACP + NAD  (cytosol)
   Genes: AAA028I14_CDS_1151

51. 10-methyl-dodecanoyl-ACP:malonyl-[acyl-carrier-protein] C-acyltransferase (decarboxylating), EC 2.3.1.0
   Malonyl-acyl-carrierprotein- + H+ + 10-methyl-dodecanoyl-ACP → ACP + CO2 + 12-methyl-3-oxo-tetra-decanoyl-ACP  (cytosol)
   Genes: unknown gene and AAA028I14_CDS_872

52. 12-methyl-3-oxo-tetra-decanoyl-ACP:NADP+ oxidoreductase, EC 1.1.1.0
   12-methyl-3-oxo-tetra-decanoyl-ACP + NADPH + H+ ⇌ NADP + 12-methyl-3-hydroxy-tetra-decanoyl-ACP  (cytosol)
   Genes: AAA028I14_CDS_1150

53. Glycerophosphodiester phosphodiesterase (Glycerophosphoglycerol), EC 3.1.4.46
   H2O + Glycerophosphoglycerol → Glycerol + Glycerol-3-phosphate  (cytosol)
   Genes: AAA028I14_CDS_223

54. isoheptadecanoyl-CDPdiacylglycerol:sn-glycerol-3-phosphate 3-phosphatidyltransferase, EC 2.7.8.5
   CDP-1,2-diisoheptadecanoylglycerol + Glycerol-3-phosphate ⇌ Diisoheptadecanoylphosphatidylglycerophosphate + CMP  (cytosol)
   Genes: AAA028I14_CDS_1381 or AAA028I14_CDS_1585 or AAA028I14_CDS_1219

55. Phosphatidylglycerol synthase (n-C16:0), EC 2.7.8.5
   CDP-1,2-dihexadecanoylglycerol + Glycerol-3-phosphate ⇌ Phosphatidylglycerophosphate dihexadecanoyl + CMP  (cytosol)
   Genes: AAA028I14_CDS_1381 or AAA028I14_CDS_1585 or AAA028I14_CDS_1219

56. anteisopentadecanoyl-CDPdiacylglycerol:sn-glycerol-3-phosphate 3-phosphatidyltransferase, EC 2.7.8.5
   CDP-1,2-dianteisopentadecanoylglycerol + Glycerol-3-phosphate ⇌ Dianteisopentadecanoylphosphatidylglycerophosphate + CMP  (cytosol)
   Genes: AAA028I14_CDS_1381 or AAA028I14_CDS_1585 or AAA028I14_CDS_1219

57. Phosphatidylglycerol synthase (n-C18:1), EC 2.7.8.5
   CDP-1,2-dioctadec-11-enoylglycerol + Glycerol-3-phosphate ⇌ Phosphatidylglycerophosphate dioctadec-11-enoyl + CMP  (cytosol)
   Genes: AAA028I14_CDS_1381 or AAA028I14_CDS_1585 or AAA028I14_CDS_1219

58. Phosphatidylglycerol synthase (n-C14:1), EC 2.7.8.5
   CDP-1,2-ditetradec-7-enoylglycerol + Glycerol-3-phosphate ⇌ Phosphatidylglycerophosphate ditetradec-7-enoyl + CMP  (cytosol)
   Genes: AAA028I14_CDS_1381 or AAA028I14_CDS_1585 or AAA028I14_CDS_1219

59. Phosphatidylglycerol synthase (n-C18:0), EC 2.7.8.5
   CDP-1,2-dioctadecanoylglycerol + Glycerol-3-phosphate ⇌ Phosphatidylglycerophosphate dioctadecanoyl + CMP  (cytosol)
   Genes: AAA028I14_CDS_1381 or AAA028I14_CDS_1585 or AAA028I14_CDS_1219

60. isohexadecanoyl-CDPdiacylglycerol:sn-glycerol-3-phosphate 3-phosphatidyltransferase, EC 2.7.8.5
   Glycerol-3-phosphate + CDP-1,2-diisohexadecanoylglycerol ⇌ CMP + Diisohexadecanoylphosphatidylglycerophosphate  (cytosol)
   Genes: AAA028I14_CDS_1381 or AAA028I14_CDS_1585 or AAA028I14_CDS_1219

61. Phosphatidylglycerol synthase (n-C12:0), EC 2.7.8.5
   CDP-1,2-didodecanoylglycerol + Glycerol-3-phosphate ⇌ Phosphatidylglycerophosphate didodecanoyl + CMP  (cytosol)
   Genes: AAA028I14_CDS_1381 or AAA028I14_CDS_1585 or AAA028I14_CDS_1219

62. isotetradecanoyl-CDPdiacylglycerol:sn-glycerol-3-phosphate 3-phosphatidyltransferase, EC 2.7.8.5
   CDP-1,2-diisotetradecanoylglycerol + Glycerol-3-phosphate ⇌ CMP + Diisotetradecanoylphosphatidylglycerophosphate  (cytosol)
   Genes: AAA028I14_CDS_1381 or AAA028I14_CDS_1585 or AAA028I14_CDS_1219

63. Phosphatidylglycerol synthase (n-C16:1), EC 2.7.8.5
   CDP-1,2-dihexadec-9-enoylglycerol + Glycerol-3-phosphate ⇌ Phosphatidylglycerophosphate dihexadec-9-enoyl + CMP  (cytosol)
   Genes: AAA028I14_CDS_1381 or AAA028I14_CDS_1585 or AAA028I14_CDS_1219

64. Phosphatidylglycerol synthase (n-C14:0), EC 2.7.8.5
   CDP-1,2-ditetradecanoylglycerol + Glycerol-3-phosphate ⇌ Phosphatidylglycerophosphate ditetradecanoyl + CMP  (cytosol)
   Genes: AAA028I14_CDS_1381 or AAA028I14_CDS_1585 or AAA028I14_CDS_1219

65. isopentadecanoyl-CDPdiacylglycerol:sn-glycerol-3-phosphate 3-phosphatidyltransferase, EC 2.7.8.5
   CDP-1,2-diisopentadecanoylglycerol + Glycerol-3-phosphate ⇌ Diisopentadecanoylphosphatidylglycerophosphate + CMP  (cytosol)
   Genes: AAA028I14_CDS_1381 or AAA028I14_CDS_1585 or AAA028I14_CDS_1219

66. anteisoheptadecanoyl-CDPdiacylglycerol:sn-glycerol-3-phosphate 3-phosphatidyltransferase, EC 2.7.8.5
   CDP-1,2-dianteisoheptadecanoylglycerol + Glycerol-3-phosphate ⇌ Dianteisoheptadecanoylphosphatidylglycerophosphate + CMP  (cytosol)
   Genes: AAA028I14_CDS_1381 or AAA028I14_CDS_1585 or AAA028I14_CDS_1219

67. palmitoyl-1-acylglycerol-3-phosphate O-acyltransferase, EC 2.3.1.51
   1-hexadecanoyl-sn-glycerol 3-phosphate + Palmitoyl-CoA → CoA + 1,2-dihexadecanoyl-sn-glycerol 3-phosphate  (cytosol)
   Genes: AAA028I14_CDS_1258 or AAA028I14_CDS_1274 or AAA028I14_CDS_1368

68. isohexadecanoyl-lipoteichoic acid synthesis (n=24), linked, N-acetylglucosamine substituted, EC 2.7.8.-
   24 UDP-N-acetylglucosamine + Isohexadecanoyllipoteichoic acid (n=24), linked, unsubstituted ⇌ 24 UDP + Isohexadecanoyllipoteichoic acid (n=24), linked, N-acetyl-D-glucosamine  (cytosol)
   Genes: AAA028I14_CDS_938

69. stearoyl-lipoteichoic acid synthesis (n=24), linked, N-acetylglucosamine substituted, EC 2.7.8.-
   24 UDP-N-acetylglucosamine + Stearoyllipoteichoic acid (n=24), linked, unsubstituted ⇌ 24 UDP + Stearoyllipoteichoic acid (n=24), linked, N-acetyl-D-glucosamine  (cytosol)
   Genes: AAA028I14_CDS_938

70. FACOAL160(ISO), EC 6.2.1.3
   CoA + H+ + fa6 + ATP → fa6coa + AMP + PPi  (cytosol)
   Genes: AAA028I14_CDS_1279

71. isohexadecanoyl-1-acylglycerol-3-phosphate O-acyltransferase, EC 2.3.1.51
   fa6coa + 1-isohexadecanoyl-sn-glycerol 3-phosphate → 1,2-diisohexadecanoyl-sn-glycerol 3-phosphate + CoA  (cytosol)
   Genes: AAA028I14_CDS_1258 or AAA028I14_CDS_1274 or AAA028I14_CDS_1368

72. palmitoyl-lipoteichoic acid synthesis (n=24), linked, glucose substituted, EC 2.4.1.52
   24 UDP-glucose + Palmitoyllipoteichoic acid (n=24), linked, unsubstituted ⇌ Palmitoyllipoteichoic acid (n=24), linked, glucose substituted + 24 UDP  (cytosol)
   Genes: AAA028I14_CDS_477

73. 7-methyl-trans-oct-2-enoyl-ACP:NAD+ oxidoreductase (A-specific), EC 1.3.1.0
   7-methyl-trans-oct-2-enoyl-ACP + H+ + NADH → 7-methyl-octanoyl-ACP + NAD  (cytosol)
   Genes: AAA028I14_CDS_1151

74. 7-methyl-octanoyl-ACP:malonyl-[acyl-carrier-protein] C-acyltransferase (decarboxylating), EC 2.3.1.0
   7-methyl-octanoyl-ACP + H+ + Malonyl-acyl-carrierprotein- → ACP + CO2 + 9-methyl-3-oxo-decanoyl-ACP  (cytosol)
   Genes: unknown gene and AAA028I14_CDS_872

75. 9-methyl-3-oxo-decanoyl-ACP:NADP+ oxidoreductase, EC 1.1.1.0
   9-methyl-3-oxo-decanoyl-ACP + NADPH + H+ ⇌ NADP + 9-methyl-3-hydroxy-decanoyl-ACP  (cytosol)
   Genes: AAA028I14_CDS_1150

76. 15-methyl-trans-hexa-dec-2-enoyl-ACP:NAD+ oxidoreductase (A-specific), EC 1.3.1.0
   NADH + 15-methyl-trans-hexa-dec-2-enoyl-ACP + H+ → 15-methyl-hexa-decanoyl-ACP + NAD  (cytosol)
   Genes: AAA028I14_CDS_1151

77. Dihydrolipoamide:NAD+ oxidoreductase, EC 1.8.1.4
   NAD + Dihydrolipoamide ⇌ Lipoamide + H+ + NADH  (cytosol)
   Genes: AAA028I14_CDS_1250

78. hydrogen peroxide reductase (thioredoxin), EC 1.11.1.-
   H2O2 + trdrd → trdox + 2 H2O  (cytosol)
   Genes: AAA028I14_CDS_1434

79. 4-methyl-trans-hex-2-enoyl-ACP:NAD+ oxidoreductase (A-specific), EC 1.3.1.0
   4-methyl-trans-hex-2-enoyl-ACP + NADH + H+ → 4-methyl-hexanoyl-ACP + NAD  (cytosol)
   Genes: AAA028I14_CDS_1151

80. 4-methyl-hexanoyl-ACP:malonyl-[acyl-carrier-protein] C-acyltransferase (decarboxylating), EC 2.3.1.0
   Malonyl-acyl-carrierprotein- + H+ + 4-methyl-hexanoyl-ACP → ACP + CO2 + 6-methyl-3-oxo-octanoyl-ACP  (cytosol)
   Genes: unknown gene and AAA028I14_CDS_872

81. 6-methyl-3-oxo-octanoyl-ACP:NADP+ oxidoreductase, EC 1.1.1.0
   6-methyl-3-oxo-octanoyl-ACP + NADPH + H+ ⇌ NADP + 6-methyl-3-hydroxy-octanoyl-ACP  (cytosol)
   Genes: AAA028I14_CDS_1150

82. isohexadecanoyl-lipoteichoic acid synthesis (n=24), linked, glucose substituted, EC 2.4.1.52
   24 UDP-glucose + Isohexadecanoyllipoteichoic acid (n=24), linked, unsubstituted ⇌ 24 UDP + Isohexadecanoyllipoteichoic acid (n=24), linked, glucose substituted  (cytosol)
   Genes: AAA028I14_CDS_477

83. isotetradecanoyl-lipoteichoic acid synthesis (n=24), linked, glucose substituted, EC 2.4.1.52
   Isotetradecanoyllipoteichoic acid (n=24), linked, unsubstituted + 24 UDP-glucose ⇌ Isotetradecanoyllipoteichoic acid (n=24), linked, glucose substituted + 24 UDP  (cytosol)
   Genes: AAA028I14_CDS_477

84. 1-hexadecanoyl-sn-glycerol 3-phosphate O-acyltransferase (n-C16:0), EC 2.3.1.51
   Palmitoyl-ACP + 1-hexadecanoyl-sn-glycerol 3-phosphate → ACP + 1,2-dihexadecanoyl-sn-glycerol 3-phosphate  (cytosol)
   Genes: AAA028I14_CDS_1258 or AAA028I14_CDS_1274 or AAA028I14_CDS_1368

85. 12-methyl-trans-tridec-2-enoyl-ACP:NAD+ oxidoreductase (A-specific), EC 1.3.1.0
   NADH + 12-methyl-trans-tridec-2-enoyl-ACP + H+ → 12-methyl-tridecanoyl-ACP + NAD  (cytosol)
   Genes: AAA028I14_CDS_1151

86. 12-methyl-tridecanoyl-ACP:malonyl-[acyl-carrier-protein] C-acyltransferase (decarboxylating), EC 2.3.1.0
   Malonyl-acyl-carrierprotein- + 12-methyl-tridecanoyl-ACP + H+ → ACP + CO2 + 14-methyl-3-oxo-pentadecanoyl-ACP  (cytosol)
   Genes: unknown gene and AAA028I14_CDS_872

87. 14-methyl-3-oxo-pentadecanoyl-ACP:NADP+ oxidoreductase, EC 1.1.1.0
   NADPH + 14-methyl-3-oxo-pentadecanoyl-ACP + H+ ⇌ NADP + 14-methyl-3-hydroxy-pentadecanoyl-ACP  (cytosol)
   Genes: AAA028I14_CDS_1150

88. FACOAL170(ISO), EC 6.2.1.3
   CoA + H+ + fa11 + ATP → fa11coa + AMP + PPi  (cytosol)
   Genes: AAA028I14_CDS_1279

89. isoheptadecanoyl-1-acylglycerol-3-phosphate O-acyltransferase, EC 2.3.1.51
   1-isoheptadecanoyl-sn-glycerol 3-phosphate + fa11coa → 1,2-diisoheptadecanoyl-sn-glycerol 3-phosphate + CoA  (cytosol)
   Genes: AAA028I14_CDS_1258 or AAA028I14_CDS_1274 or AAA028I14_CDS_1368

90. citrate hydro-lyase, EC 4.2.1.3
   Citrate ⇌ Isocitrate  (cytosol)
   Genes: unknown genes and AAA028I14_CDS_1292

91. 9-methyl-trans-dec-2-enoyl-ACP:NAD+ oxidoreductase (A-specific), EC 1.3.1.0
   NADH + 9-methyl-trans-dec-2-enoyl-ACP + H+ → 9-methyl-decanoyl-ACP + NAD  (cytosol)
   Genes: AAA028I14_CDS_1151

92. 9-methyl-decanoyl-ACP:malonyl-[acyl-carrier-protein] C-acyltransferase (decarboxylating), EC 2.3.1.0
   Malonyl-acyl-carrierprotein- + H+ + 9-methyl-decanoyl-ACP → ACP + 11-methyl-3-oxo-dodecanoyl-ACP + CO2  (cytosol)
   Genes: unknown gene and AAA028I14_CDS_872

93. 11-methyl-3-oxo-dodecanoyl-ACP:NADP+ oxidoreductase, EC 1.1.1.0
   NADPH + 11-methyl-3-oxo-dodecanoyl-ACP + H+ ⇌ NADP + 11-methyl-3-hydroxy-dodecanoyl-ACP  (cytosol)
   Genes: AAA028I14_CDS_1150

94. myristoyl-lipoteichoic acid synthesis (n=24), linked, glucose substituted, EC 2.4.1.52
   Myristoyllipoteichoic acid (n=24), linked, unsubstituted + 24 UDP-glucose ⇌ Myristoyllipoteichoic acid (n=24), linked, glucose substituted + 24 UDP  (cytosol)
   Genes: AAA028I14_CDS_477

95. 4-methyl-trans-pent-2-enoyl-ACP:NAD+ oxidoreductase (A-specific), EC 1.3.1.0
   NADH + H+ + 4-methyl-trans-pent-2-enoyl-ACP → 4-methyl-pentanoyl-ACP + NAD  (cytosol)
   Genes: AAA028I14_CDS_1151

96. 4-methyl-pentanoyl-ACP:malonyl-[acyl-carrier-protein] C-acyltransferase (decarboxylating), EC 2.3.1.0
   Malonyl-acyl-carrierprotein- + H+ + 4-methyl-pentanoyl-ACP → ACP + CO2 + 6-methyl-3-oxo-heptanoyl-ACP  (cytosol)
   Genes: unknown gene and AAA028I14_CDS_872

97. 6-methyl-3-oxo-heptanoyl-ACP:NADP+ oxidoreductase, EC 1.1.1.0
   NADPH + 6-methyl-3-oxo-heptanoyl-ACP + H+ ⇌ NADP + 6-methyl-3-hydroxy-heptanoyl-ACP  (cytosol)
   Genes: AAA028I14_CDS_1150

98. FACOAL140(ISO), EC 6.2.1.3
   CoA + H+ + fa1 + ATP → fa1coa + AMP + PPi  (cytosol)
   Genes: AAA028I14_CDS_1279

99. isotetradecanoyl-1-acylglycerol-3-phosphate O-acyltransferase, EC 2.3.1.51
   fa1coa + 1-isotetradecanoyl-sn-glycerol 3-phosphate → CoA + 1,2-diisotetradecanoyl-sn-glycerol 3-phosphate  (cytosol)
   Genes: AAA028I14_CDS_1258 or AAA028I14_CDS_1274 or AAA028I14_CDS_1368

100. 6-methyl-trans-hept-2-enoyl-ACP:NAD+ oxidoreductase (A-specific), EC 1.3.1.0
   6-methyl-trans-hept-2-enoyl-ACP + NADH + H+ → 6-methyl-heptanoyl-ACP + NAD  (cytosol)
   Genes: AAA028I14_CDS_1151

101. 6-methyl-heptanoyl-ACP:malonyl-[acyl-carrier-protein] C-acyltransferase (decarboxylating), EC 2.3.1.0
   6-methyl-heptanoyl-ACP + Malonyl-acyl-carrierprotein- + H+ → ACP + CO2 + 8-methyl-3-oxo-nonanoyl-ACP  (cytosol)
   Genes: unknown gene and AAA028I14_CDS_872

102. 8-methyl-3-oxo-nonanoyl-ACP:NADP+ oxidoreductase, EC 1.1.1.0
   NADPH + 8-methyl-3-oxo-nonanoyl-ACP + H+ ⇌ NADP + 8-methyl-3-hydroxy-nonanoyl-ACP  (cytosol)
   Genes: AAA028I14_CDS_1150

103. 8-methyl-trans-dec-2-enoyl-ACP:NAD+ oxidoreductase (A-specific), EC 1.3.1.0
   NADH + H+ + 8-methyl-trans-dec-2-enoyl-ACP → 8-methyl-decanoyl-ACP + NAD  (cytosol)
   Genes: AAA028I14_CDS_1151

104. 8-methyl-decanoyl-ACP:malonyl-[acyl-carrier-protein] C-acyltransferase (decarboxylating), EC 2.3.1.0
   8-methyl-decanoyl-ACP + H+ + Malonyl-acyl-carrierprotein- → ACP + 10-methyl-3-oxo-dodecanoyl-ACP + CO2  (cytosol)
   Genes: unknown gene and AAA028I14_CDS_872

105. 10-methyl-3-oxo-dodecanoyl-ACP:NADP+ oxidoreductase, EC 1.1.1.0
   NADPH + 10-methyl-3-oxo-dodecanoyl-ACP + H+ ⇌ NADP + 10-methyl-3-hydroxy-dodecanoyl-ACP  (cytosol)
   Genes: AAA028I14_CDS_1150

106. stearoyl-lipoteichoic acid synthesis (n=24), linked, glucose substituted, EC 2.4.1.52
   24 UDP-glucose + Stearoyllipoteichoic acid (n=24), linked, unsubstituted ⇌ 24 UDP + Stearoyllipoteichoic acid (n=24), linked, glucose substituted  (cytosol)
   Genes: AAA028I14_CDS_477

107. guanylate kinase (GMP:dATP)
   dATP + GMP ⇌ GDP + dADP  (cytosol)
   Genes: AAA028I14_CDS_1180

108. FACOAL150(anteiso), EC 6.2.1.3
   CoA + H+ + fa4 + ATP → AMP + fa4coa + PPi  (cytosol)
   Genes: AAA028I14_CDS_1279

109. anteisopentadecanoyl-1-acylglycerol-3-phosphate O-acyltransferase, EC 2.3.1.51
   fa4coa + 1-anteisopentadecanoyl-sn-glycerol 3-phosphate → 1,2-dianteisopentadecanoyl-sn-glycerol 3-phosphate + CoA  (cytosol)
   Genes: AAA028I14_CDS_1258 or AAA028I14_CDS_1274 or AAA028I14_CDS_1368

110. palmitoyl-lipoteichoic acid synthesis (n=24), linked, N-acetylglucosamine substituted, EC 2.7.8.-
   24 UDP-N-acetylglucosamine + Palmitoyllipoteichoic acid (n=24), linked, unsubstituted ⇌ 24 UDP + Palmitoyllipoteichoic acid (n=24), linked, N-acetyl-D-glucosamine  (cytosol)
   Genes: AAA028I14_CDS_938

111. 1-hexadec-7-enoyl-sn-glycerol 3-phosphate O-acyltransferase (n-C16:1), EC 2.3.1.51
   1-hexadec-9-enoyl-sn-glycerol 3-phosphate + Hexadecenoyl-ACP → ACP + 1,2-dihexadec-9-enoyl-sn-glycerol 3-phosphate  (cytosol)
   Genes: AAA028I14_CDS_1258 or AAA028I14_CDS_1274 or AAA028I14_CDS_1368

112. Ferredoxin:NADP+ oxidoreductase, EC 1.18.1.2
   NADP + H+ + Reducedferredoxin ⇌ NADPH + Oxidizedferredoxin  (cytosol)
   Genes: AAA028I14_CDS_1009

113. isotetradecanoyl-lipoteichoic acid synthesis (n=24), linked, N-acetylglucosamine substituted, EC 2.7.8.-
   Isotetradecanoyllipoteichoic acid (n=24), linked, unsubstituted + 24 UDP-N-acetylglucosamine ⇌ 24 UDP + Isotetradecanoyllipoteichoic acid (n=24), linked, N-acetyl-D-glucosamine  (cytosol)
   Genes: AAA028I14_CDS_938

114. 1L-myo-Inositol-1-phosphate lyase (isomerizing)
   Inositol 1-phosphate ⇌ D-glucose-6-phosphate  (cytosol)
   Genes: AAA028I14_CDS_1269

115. D-Glucose-6-phosphate ketol-isomerase, EC 5.3.1.9
   D-glucose-6-phosphate ⇌ D-fructose-6-phosphate  (cytosol)
   Genes: AAA028I14_CDS_1135

116. FACOAL170(anteiso), EC 6.2.1.3
   CoA + H+ + fa12 + ATP → AMP + fa12coa + PPi  (cytosol)
   Genes: AAA028I14_CDS_1279

117. anteisoheptadecanoyl-1-acylglycerol-3-phosphate O-acyltransferase, EC 2.3.1.51
   fa12coa + 1-anteisoheptadecanoyl-sn-glycerol 3-phosphate → 1,2-dianteisoheptadecanoyl-sn-glycerol 3-phosphate + CoA  (cytosol)
   Genes: AAA028I14_CDS_1258 or AAA028I14_CDS_1274 or AAA028I14_CDS_1368

118. 5-methyl-trans-hex-2-enoyl-ACP:NAD+ oxidoreductase (A-specific), EC 1.3.1.0
   NADH + 5-methyl-trans-hex-2-enoyl-ACP + H+ → 5-methyl-hexanoyl-ACP + NAD  (cytosol)
   Genes: AAA028I14_CDS_1151

119. 5-methyl-hexanoyl-ACP:malonyl-[acyl-carrier-protein] C-acyltransferase (decarboxylating), EC 2.3.1.0
   5-methyl-hexanoyl-ACP + Malonyl-acyl-carrierprotein- + H+ → ACP + CO2 + 7-methyl-3-oxo-octanoyl-ACP  (cytosol)
   Genes: unknown gene and AAA028I14_CDS_872

120. 7-methyl-3-oxo-octanoyl-ACP:NADP+ oxidoreductase, EC 1.1.1.0
   NADPH + 7-methyl-3-oxo-octanoyl-ACP + H+ ⇌ NADP + 7-methyl-3-hydroxy-octanoyl-ACP  (cytosol)
   Genes: AAA028I14_CDS_1150

121. 1-octadecanoyl-sn-glycerol 3-phosphate O-acyltransferase (n-C18:0), EC 2.3.1.51
   1-octadecanoyl-sn-glycerol 3-phosphate + Octadecanoyl-ACP → ACP + 1,2-dioctadecanoyl-sn-glycerol 3-phosphate  (cytosol)
   Genes: AAA028I14_CDS_1258 or AAA028I14_CDS_1274 or AAA028I14_CDS_1368

122. isoheptadecanoyl-lipoteichoic acid synthesis (n=24), linked, N-acetylglucosamine substituted, EC 2.7.8.-
   24 UDP-N-acetylglucosamine + Isoheptadecanoyllipoteichoic acid (n=24), linked, unsubstituted ⇌ 24 UDP + Isoheptadecanoyllipoteichoic acid (n=24), linked, N-acetyl-D-glucosamine  (cytosol)
   Genes: AAA028I14_CDS_938

123. 11-methyl-trans-dodec-2-enoyl-ACP:NAD+ oxidoreductase (A-specific), EC 1.3.1.0
   NADH + 11-methyl-trans-dodec-2-enoyl-ACP + H+ → 11-methyl-dodecanoyl-ACP + NAD  (cytosol)
   Genes: AAA028I14_CDS_1151

124. 11-methyl-dodecanoyl-ACP:malonyl-[acyl-carrier-protein] C-acyltransferase (decarboxylating), EC 2.3.1.0
   Malonyl-acyl-carrierprotein- + H+ + 11-methyl-dodecanoyl-ACP → ACP + CO2 + 13-methyl-3-oxo-tetra-decanoyl-ACP  (cytosol)
   Genes: unknown gene and AAA028I14_CDS_872

125. 13-methyl-3-oxo-tetra-decanoyl-ACP:NADP+ oxidoreductase, EC 1.1.1.0
   NADPH + H+ + 13-methyl-3-oxo-tetra-decanoyl-ACP ⇌ 13-methyl-3-hydroxy-tetra-decanoyl-ACP + NADP  (cytosol)
   Genes: AAA028I14_CDS_1150

126. Undecaprenyl-diphospho-N-acetylmuramoyl-(N-acetylglucosamine)-, EC 6.3.1.2
   Undecaprenyl-diphospho-N-acetylmuramoyl-(N-acetylglucosamine)-L-alanyl-D-glutamyl-L-lysyl-D-alanyl-D-alanine + NH3 + ATP → Phosphate + Undecaprenyl-diphospho-N-acetylmuramoyl-(N-acetylglucosamine)-L-alanyl-D-glutaminyl-L-lysyl-D-alanyl-D-alanine + H+ + ADP  (cytosol)
   Genes: AAA028I14_CDS_1261 or AAA028I14_CDS_837

127. 3-Hydroxy-2-methylpropanoate:NAD+ oxidoreductase, EC 1.1.1.31
   3-Hydroxyisobutyrate + NAD ⇌ H+ + NADH + 3-Oxo-2-methylpropanoate  (cytosol)
   Genes: AAA028I14_CDS_1290

128. 2-Methyl-3-oxopropanoate:NAD+ oxidoreductase (CoA-propanoylating), EC 1.2.1.27
   NAD + 3-Oxo-2-methylpropanoate + CoA ⇌ CO2 + NADH + Propionyl-CoA  (cytosol)
   Genes: AAA028I14_CDS_1164

129. aminopeptidase
   gly-pro-L + H2O → L-Proline + H+ + Glycine  (cytosol)
   Genes: AAA028I14_CDS_1249

130. aminopeptidase, EC 3.4.13.18
   Ala-Leu + H2O → L-Leucine + L-Alanine  (cytosol)
   Genes: AAA028I14_CDS_1249

131. 8-methyl-trans-non-2-enoyl-ACP:NAD+ oxidoreductase (A-specific), EC 1.3.1.0
   NADH + 8-methyl-trans-non-2-enoyl-ACP + H+ → 8-methyl-nonanoyl-ACP + NAD  (cytosol)
   Genes: AAA028I14_CDS_1151

132. 8-methyl-nonanoyl-ACP:malonyl-[acyl-carrier-protein] C-acyltransferase (decarboxylating), EC 2.3.1.0
   8-methyl-nonanoyl-ACP + Malonyl-acyl-carrierprotein- + H+ → ACP + CO2 + 10-methyl-3-oxo-undecanoyl-ACP  (cytosol)
   Genes: unknown gene and AAA028I14_CDS_872

133. 10-methyl-3-oxo-undecanoyl-ACP:NADP+ oxidoreductase, EC 1.1.1.0
   10-methyl-3-oxo-undecanoyl-ACP + NADPH + H+ ⇌ NADP + 10-methyl-3-hydroxy-undecanoyl-ACP  (cytosol)
   Genes: AAA028I14_CDS_1150

134. 14-methyl-trans-hexa-dec-2-enoyl-ACP:NAD+ oxidoreductase (A-specific), EC 1.3.1.0
   14-methyl-trans-hexa-dec-2-enoyl-ACP + NADH + H+ → 14-methyl-hexa-decanoyl-ACP + NAD  (cytosol)
   Genes: AAA028I14_CDS_1151

135. 1-tetradec-7-enoyl-sn-glycerol 3-phosphate O-acyltransferase (n-C14:1), EC 2.3.1.51
   Tetradecenoyl-ACP + 1-tetradec-7-enoyl-sn-glycerol 3-phosphate → ACP + 1,2-ditetradec-7-enoyl-sn-glycerol 3-phosphate  (cytosol)
   Genes: AAA028I14_CDS_1258 or AAA028I14_CDS_1274 or AAA028I14_CDS_1368

136. fatty-acid--CoA ligase (octadecenoate)
   CoA + H+ + octadecenoate + ATP → AMP + Octadecenoyl-CoA + PPi  (cytosol)
   Genes: AAA028I14_CDS_1279

137. 2-methylpropionyl-ACP:malonyl-[acyl-carrier-protein] C-acyltransferase (decarboxylating), EC 2.3.1.0
   isobutyryl-ACP + H+ + Malonyl-acyl-carrierprotein- → ACP + CO2 + 4-methyl-3-oxo-pentanoyl-ACP  (cytosol)
   Genes: unknown gene and AAA028I14_CDS_872

138. 4-methyl-3-oxo-pentanoyl-ACP:NADP+ oxidoreductase, EC 1.1.1.0
   NADPH + 4-methyl-3-oxo-pentanoyl-ACP + H+ ⇌ NADP + 4-methyl-3-hydroxy-pentanoyl-ACP  (cytosol)
   Genes: AAA028I14_CDS_1150

139. anteisopentadecanoyl-lipoteichoic acid synthesis (n=24), linked, N-acetylglucosamine substituted, EC 2.7.8.-
   24 UDP-N-acetylglucosamine + Anteisopentadecanoyllipoteichoic acid (n=24), linked, unsubstituted ⇌ Anteisopentadecanoyllipoteichoic acid (n=24), linked, N-acetyl-D-glucosamine + 24 UDP  (cytosol)
   Genes: AAA028I14_CDS_938

140. fumarate reductase, EC 1.3.99.1
   Fumarate + 2-Demethylmenaquinol 8 ⇌ Succinate + 2-Demethylmenaquinone 8  (cytosol)
   Genes: (AAA028I14_CDS_1014 and AAA028I14_CDS_1015) or AAA028I14_CDS_1015

141. fumarate reductase, EC 1.3.99.1
   Fumarate + Menaquinol 8 ⇌ Succinate + Menaquinone 8  (cytosol)
   Genes: (AAA028I14_CDS_1014 and AAA028I14_CDS_1015) or AAA028I14_CDS_1015

142. dihydroorotic acid (menaquinone-8), EC 1.3.3.1
   S-Dihydroorotate + Menaquinone 8 → Menaquinol 8 + Orotate  (cytosol)
   Genes: AAA028I14_CDS_1183 and AAA028I14_CDS_1182

143. 14-methyl-trans-pentadec-2-enoyl-ACP:NAD+ oxidoreductase (A-specific), EC 1.3.1.0
   NADH + 14-methyl-trans-pentadec-2-enoyl-ACP + H+ → 14-methyl-pentadecanoyl-ACP + NAD  (cytosol)
   Genes: AAA028I14_CDS_1151

144. 1-tetradecanoyl-sn-glycerol 3-phosphate O-acyltransferase (n-C14:0), EC 2.3.1.51
   1-tetradecanoyl-sn-glycerol 3-phosphate + Myristoyl-ACP → 1,2-ditetradecanoyl-sn-glycerol 3-phosphate + ACP  (cytosol)
   Genes: AAA028I14_CDS_1258 or AAA028I14_CDS_1274 or AAA028I14_CDS_1368

145. fatty-acid--CoA ligase (hexadecenoate), peroxisomal
   H+ + ATP + CoA + hexadecenoate → AMP + Hexadecenoyl-CoA + PPi  (cytosol)
   Genes: AAA028I14_CDS_1279

146. isoheptadecanoyl-lipoteichoic acid synthesis (n=24), linked, glucose substituted, EC 2.4.1.52
   24 UDP-glucose + Isoheptadecanoyllipoteichoic acid (n=24), linked, unsubstituted ⇌ 24 UDP + Isoheptadecanoyllipoteichoic acid (n=24), linked, glucose substituted  (cytosol)
   Genes: AAA028I14_CDS_477

147. 3-methylbutanoyl-ACP:malonyl-[acyl-carrier-protein] C-acyltransferase (decarboxylating), EC 2.3.1.0
   isovaleryl-ACP + H+ + Malonyl-acyl-carrierprotein- → 5-methyl-3-oxo-hexanoyl-ACP + ACP + CO2  (cytosol)
   Genes: unknown gene and AAA028I14_CDS_872

148. 5-methyl-3-oxo-hexanoyl-ACP:NADP+ oxidoreductase, EC 1.1.1.0
   NADPH + 5-methyl-3-oxo-hexanoyl-ACP + H+ ⇌ NADP + 5-methyl-3-hydroxy-hexanoyl-ACP  (cytosol)
   Genes: AAA028I14_CDS_1150

149. stearoyl-1-acylglycerol-3-phosphate O-acyltransferase, EC 2.3.1.51
   1-octadecanoyl-sn-glycerol 3-phosphate + strcoa → 1,2-dioctadecanoyl-sn-glycerol 3-phosphate + CoA  (cytosol)
   Genes: AAA028I14_CDS_1258 or AAA028I14_CDS_1274 or AAA028I14_CDS_1368

150. isopentadecanoyl-lipoteichoic acid synthesis (n=24), linked, N-acetylglucosamine substituted, EC 2.7.8.-
   Isopentadecanoyllipoteichoic acid (n=24), linked, unsubstituted + 24 UDP-N-acetylglucosamine ⇌ Isopentadecanoyllipoteichoic acid (n=24), linked, N-acetyl-D-glucosamine + 24 UDP  (cytosol)
   Genes: AAA028I14_CDS_938

151. Ferrocytochrome-c:oxygen oxidoreductase, EC 1.7.2.1, 1.9.3.1
   O2 + 4 Cytochrome c2+ + 4 H+ ⇌ 4 Cytochrome c3+ + 2 H2O  (cytosol)
   Genes: (AAA028I14_CDS_1239 or AAA028I14_CDS_1317) or AAA028I14_CDS_1238 or AAA028I14_CDS_1232

152. (S)-2-Aceto-2-hydroxybutanoate pyruvate-lyase (carboxylating), EC 2.2.1.6
   2-Hydroxyethyl-ThPP + 2-Oxobutyrate ⇌ 2-Aceto-2-hydroxybutanoate + TPP  (cytosol)
   Genes: AAA028I14_CDS_953 and unknown gene

153. 2-Acetolactate pyruvate-lyase (carboxylating), EC 2.2.1.6
   TPP + ALCTT ⇌ 2-Hydroxyethyl-ThPP + Pyruvate  (cytosol)
   Genes: AAA028I14_CDS_953 and unknown gene

Genes: AAA028I14_CDS_1258, AAA028I14_CDS_1274, AAA028I14_CDS_1368, AAA028I14_CDS_1249, AAA028I14_CDS_1014, AAA028I14_CDS_1015, AAA028I14_CDS_477, AAA028I14_CDS_1150, AAA028I14_CDS_1151, AAA028I14_CDS_1381, AAA028I14_CDS_1585, AAA028I14_CDS_1219, AAA028I14_CDS_872, AAA028I14_CDS_1468, AAA028I14_CDS_1164, AAA028I14_CDS_1135, AAA028I14_CDS_1598, AAA028I14_CDS_835, AAA028I14_CDS_938, AAA028I14_CDS_1279, AAA028I14_CDS_1261, AAA028I14_CDS_837, AAA028I14_CDS_223, AAA028I14_CDS_1250, AAA028I14_CDS_1434, AAA028I14_CDS_953, AAA028I14_CDS_1292, AAA028I14_CDS_1180, AAA028I14_CDS_1009, AAA028I14_CDS_1269, AAA028I14_CDS_1290, AAA028I14_CDS_1239, AAA028I14_CDS_1317, AAA028I14_CDS_1238, AAA028I14_CDS_1232, AAA028I14_CDS_1183, AAA028I14_CDS_1182